One subsystem of blankName (saracardoso/Metabolic_Models), a genome-scale metabolic model of Homo sapiens: 94 reactions and 109 genes.

reaction | equation | compartment | EC | gene rule | PMID
MAR00448 | ATP + glycerol => ADP + H+ + sn-glycerol-3-phosphate | mitochondria | 2.7.1.30 | GK5 or GK2 or GK or GK3 | 6316940
MAR00579 | sn-glycerol-3-phosphate + acyl-CoA pool => CoA + 1-acylglycerol-3P pool | mitochondria | 2.3.1.15 | GPAM or GPAT3 or GPAT4 or GPAT2 | 12573444, 17170135, 17389595
MAR00580 | 1-acylglycerol-3P pool + acyl-CoA pool => CoA + phosphatidate-CL pool | mitochondria | 2.3.1.51 | ABHD5 or AGPAT4 or MBOAT2 or AGPAT5 or AGPAT3 or AGPAT2 or MBOAT1 or LCLAT1 or AGPAT1 | 16620771
MAR00581 | CTP + H+ + phosphatidate-CL pool => CDP-diacylglycerol-CL pool + PPi | mitochondria | 2.7.7.41 | CDS2 or CDS1 | 1330695, 9115637
MAR00582 | CDP-diacylglycerol-CL pool + sn-glycerol-3-phosphate => CMP + H+ + PGP-CL pool | mitochondria | 2.7.8.5 | PGS1 | 10799718, 12531542, 566612
MAR00584 | H2O + PGP-CL pool => PG-CL pool + Pi | mitochondria | 3.1.3.27 | - | 10799718, 12531542, 566612 Closed in the default model.
MAR00586 | CDP-diacylglycerol-CL pool + PG-CL pool => CL pool + CMP + H+ | mitochondria | 2.7.8.- | CRLS1 | 10799718, 12531542, 1550861, 566612, 7833797
MAR00481 | DHAP + H+ + NADH => NAD+ + sn-glycerol-3-phosphate | peroxisome | 1.1.1.8 | GPD1L or GPD1 | 17045662, 7772607
MAR00589 | 1-acylglycerol-3P pool + acyl-CoA pool => CoA + phosphatidate-LD-PC pool | cytosol | 2.3.1.51 | ABHD5 or AGPAT4 or MBOAT2 or AGPAT5 or AGPAT3 or AGPAT2 or MBOAT1 or LCLAT1 or AGPAT1 | 16620771
MAR00597 | H2O + phosphatidate-LD-PC pool => 1,2-diacylglycerol-LD-PC pool + Pi | cytosol | 3.1.3.4 | PLPP1 or LPIN2 or PLPPR2 or PLPPR4 or PLPPR3 or LPIN3 or LPIN1 or PLPP2 or PLPP5 or PLPP3 or PLPP4 | 8403799, 9370313
MAR00625 | 1,2-diacylglycerol-LD-PC pool + CDP-choline => CMP + H+ + PC-LD pool | cytosol | 2.7.8.2 | CHPT1 or CEPT1 | 3029085, 6295501
MAR00623 | PC-LD pool + serine => choline + PS-LD pool | cytosol | 2.7.8.29 | PTDSS1 | 10718344, 10600531
MAR00636 | ATP + choline => ADP + H+ + phosphocholine | cytosol | 2.7.1.32 | CHKB or CHKA | 11964179, 1618328, 199433, 9370318 Closed in the default model.
MAR00638 | CTP + H+ + phosphocholine => CDP-choline + PPi | cytosol | 2.7.7.15 | PCYT1B or PCYT1A | 10480912, 2557076, 8385107, 9593753
MAR00468 | 1,2-diacylglycerol-bile-PC pool + CDP-choline => bile-PC pool + CMP + H+ | cytosol | 2.7.8.2 | CHPT1 or CEPT1 | 3029085, 6295501
MAR08424 | H2O + phosphocholine => choline + Pi | cytosol | 3.1.3.75 | PHOSPHO1 | -
MAR00640 | acetyl-CoA + choline => acetylcholine + CoA | cytosol | 2.3.1.6 | CHAT | - Closed in the default model.
MAR00641 | acetylcholine + H2O => acetate + choline + H+ | cytosol | 3.1.1.7, 3.1.1.8 | ACHE or BCHE | - Closed in the default model.
MAR00627 | H+ + PS-LD pool => CO2 + PE-LD pool | cytosol | 4.1.1.65 | PISD | - Closed in the default model.
MAR00622 | PE-LD pool + serine => ethanolamine + PS-LD pool | cytosol | 2.7.8.29 | PTDSS2 | 15052332
MAR00647 | ethanolamine => acetaldehyde + H+ + NH3 | cytosol | 4.3.1.7 | - | - Closed in the default model.
MAR00648 | ATP + ethanolamine => ADP + ethanolamine-phosphate + H+ | cytosol | 2.7.1.82 | CHKB or CHKA or ETNK1 or ETNK2 | 216713, 9370318 Closed in the default model.
MAR00649 | ethanolamine-phosphate + H2O => ethanolamine + Pi | cytosol | 3.1.3.75 | PHOSPHO1 | 14983068 Closed in the default model.
MAR00651 | CTP + ethanolamine-phosphate + H+ => CDP-ethanolamine + PPi | cytosol | 2.7.7.14 | PCYT2 | 8385107
MAR00614 | 1,2-diacylglycerol-LD-PE pool + CDP-ethanolamine => CMP + H+ + PE-LD pool | cytosol | 2.7.8.1 | CEPT1 or SELENOI | 17132865
MAR00642 | H2O + PE-LD pool => ethanolamine + H+ + phosphatidate-LD-PE pool | cytosol | 3.1.4.4 | PLD1 or PLD3 or PLD2 or PLD4 | 1869526 Closed in the default model.
MAR00598 | H2O + phosphatidate-LD-PE pool => 1,2-diacylglycerol-LD-PE pool + Pi | cytosol | 3.1.3.4 | PLPP1 or LPIN2 or PLPPR2 or PLPPR4 or PLPPR3 or LPIN3 or LPIN1 or PLPP2 or PLPP5 or PLPP3 or PLPP4 | 8403799, 9370313
MAR00643 | H2O + PE-LD pool => 1-acyl-PE pool + H+ + fatty acid pool | cytosol | 3.1.1.4 | PLA2G10 or PLA2G3 or PLA2G4C or PLA2G4A or PLA2G2D or PLA2G12A or PLA2G5 or PLA2G12B or PLA2G2F or PLA2G4D or PLB1 or PLA2G4F or JMJD7-PLA2G4B or PLA2G1B or PLAAT3 or PLA2G6 or PLA2G2C or PLA2G4E or PLA2G2A or PLA2G2E or PLA2G4B | -
MAR00644 | 1-acyl-PE pool + acyl-CoA pool => CoA + PE-LD pool | cytosol | 2.3.1.23 | LPCAT2 or LPCAT3 or LPCAT1 or LPCAT4 | -
MAR00653 | PE-LD pool + SAM => H+ + PE-NME-LD pool + SAH | cytosol | 2.1.1.17 | PEMT | -
MAR00654 | PE-NME-LD pool + SAM => H+ + PPE-NME2-LD pool + SAH | cytosol | 2.1.1.17 | PEMT | 12431977
MAR00657 | PPE-NME2-LD pool + SAM => H+ + PC-LD pool + SAH | cytosol | 2.1.1.17 | PEMT | 12431977
MAR00629 | H2O + PC-LD pool => choline + H+ + phosphatidate-LD-PC pool | cytosol | 3.1.4.4 | PLD1 or PLD3 or PLD2 or PLD4 or PLD6 | 10425394, 10818442, 1869526 Closed in the default model.
MAR00630 | H2O + PC-LD pool => 2-lysolecithin pool + H+ + fatty acid pool | cytosol | 3.1.1.4 | PLA2G10 or PLA2G3 or PLA2G4C or PLA2G4A or PLA2G2D or PLA2G12A or PLA2G5 or PLA2G12B or PLA2G2F or PLA2G4D or PLB1 or PLA2G4F or JMJD7-PLA2G4B or PLA2G1B or PLAAT3 or PLA2G6 or PLA2G2C or PLA2G4E or PLA2G2A or PLA2G2E or PLA2G4B | 11275266, 14744027, 7356635 Closed in the default model.
MAR00632 | 2-lysolecithin pool + acyl-CoA pool => CoA + PC-LD pool | cytosol | 2.3.1.23 | LPCAT2 or LPCAT3 or LPCAT1 or LPCAT4 | -
MAR00634 | cholesterol + PC-LD pool => 2-lysolecithin pool + cholesterol-ester pool | cytosol | 2.3.1.43 | LCAT | 4335615, 4340992, 9829992
MAR00633 | 2-lysolecithin pool + H2O => H+ + sn-glycerol-3-PC + fatty acid pool | cytosol | 3.1.1.5 | LYPLA2 or PNPLA6 or PLA2G15 or LGALS13 or CLC or PLA2G4A or LYPLA1 or PNPLA7 or PNPLA8 or PLB1 or ASPG or CLCF1 | -
MAR00635 | H2O + sn-glycerol-3-PC => choline + H+ + sn-glycerol-3-phosphate | cytosol | 3.1.4.2 | GPCPD1 | - Closed in the default model.
MAR00483 | sn-glycerol-3-phosphate [cytosol] + ubiquinone [mitochondria] => DHAP [cytosol] + ubiquinol [mitochondria] | several | 1.1.5.3 | GPD2 | 11955283, 2115809, 2923620, 3338458, 340460, 8401296, 8549872, 8579375, 9171333, 9244403, 9559543
MAR00478 | DHAP + H+ + NADPH => NADP+ + sn-glycerol-3-phosphate | cytosol | 1.1.1.94 | GPD1 | 16460752 Closed in the default model.
MAR00482 | FAD + sn-glycerol-3-phosphate => DHAP + FADH2 | cytosol | 1.1.5.3 | GPD2 | -
MAR00479 | DHAP + H+ + NADH => NAD+ + sn-glycerol-3-phosphate | cytosol | 1.1.1.8 | GPD1L or GPD1 | 17045662, 7772607 Closed in the default model.
Phosphatidyl-CMP: Glycerophosphate Phosphatidyltransferase | sn-glycerol-3-phosphate + CDP-diacylglycerol-CL pool => CMP + H+ + PGP-CL pool | cytosol | 2.7.8.11 | PGS1 | 10799718 Closed in the default model.
Phosphatidylglycerol Phosphate Phosphatase (Homo Sapiens) | H2O + PGP-CL pool => Pi + PG-CL pool | cytosol | 3.1.3.27 | PTPMT1 | 10799718
Cardiolipin Synthase (Homo Sapiens) | PG-CL pool + CDP-diacylglycerol-CL pool => CL pool + CMP + H+ | cytosol | 2.3.1.21 | CRLS1 | 10799718
MAR09805 | H2O + sn-glycerol-3-PC => glycerol + H+ + phosphocholine | cytosol | 3.1.4.38 | ENPP6 | - Closed in the default model.
MAR00450 | ATP + glycerol => ADP + H+ + sn-glycerol-3-phosphate | cytosol | 2.7.1.30 | GK5 or GK2 or GK or GK3 | 15845384, 6316940
Glycerophosphocholine Phosphodiesterase | H2O + sn-glycerol-3-PC => choline + H+ + Glycerol 2-Phosphate | cytosol | 3.1.4.2 | GPCPD1 | 182119, 3829393 Closed in the default model.
MAR07597 | alkyl-glycerone-3-phosphate + 2 H+ + NADPH + fatty acid pool => 2-acyl-1-alkyl-sn-glycero-3-phosphate + H2O + NADP+ | cytosol | - | - | - Closed in the default model.
MAR00645 | 1-acyl-PE pool + H2O => H+ + sn-glycerol-3-PE + fatty acid pool | cytosol | 3.1.1.5 | LYPLA2 or PNPLA6 or PLA2G15 or LGALS13 or CLC or PLA2G4A or LYPLA1 or PNPLA7 or PNPLA8 or PLB1 or ASPG or CLCF1 | - Closed in the default model.
MAR00646 | H2O + sn-glycerol-3-PE => ethanolamine + H+ + sn-glycerol-3-phosphate | cytosol | 3.1.4.2 | GPCPD1 | - Closed in the default model.
MAR00615 | 1,2-diacylglycerol-LD-PS pool + CDP-ethanolamine => CMP + H+ + PE-PS-LD pool | cytosol | 2.7.8.1 | CEPT1 or SELENOI | 17132865 Closed in the default model.
MAR00616 | CO2 + PE-PS-LD pool => H+ + PS-LD pool | cytosol | 4.1.1.65 | PISD | 15052332, 6859873, 9211308 Closed in the default model.
MAR00660 | H2O + PS-LD pool => H+ + phosphatidate-LD-PS pool + serine | cytosol | 3.1.4.4 | PLD1 or PLD3 or PLD2 or PLD4 | 11182251 Closed in the default model.
MAR00599 | H2O + phosphatidate-LD-PS pool => 1,2-diacylglycerol-LD-PS pool + Pi | cytosol | 3.1.3.4 | PLPP1 or LPIN2 or PLPPR2 or PLPPR4 or PLPPR3 or LPIN3 or LPIN1 or PLPP2 or PLPP5 or PLPP3 or PLPP4 | 8403799, 9370313
MAR04627 | ethanolamine-phosphate + SAM => H+ + N-methylethanolamine-phosphate + SAH | cytosol | 2.1.1.103 | CYP27A1 | 2403362
MAR04838 | N-methylethanolamine-phosphate + SAM => 2 H+ + phosphodimethylethanolamine + SAH | cytosol | 2.1.1.103 | CYP27A1 | 2403362
MAR04839 | phosphodimethylethanolamine + SAM => phosphocholine + SAH | cytosol | 2.1.1.103 | CYP27A1 | 2403362
MAR00590 | 1-acylglycerol-3P pool + acyl-CoA pool => CoA + phosphatidate-LD-PE pool | cytosol | 2.3.1.51 | ABHD5 or AGPAT4 or MBOAT2 or AGPAT5 or AGPAT3 or AGPAT2 or MBOAT1 or LCLAT1 or AGPAT1 | 16620771
MAR00591 | 1-acylglycerol-3P pool + acyl-CoA pool => CoA + phosphatidate-LD-PS pool | cytosol | 2.3.1.51 | ABHD5 or AGPAT4 or MBOAT2 or AGPAT5 or AGPAT3 or AGPAT2 or MBOAT1 or LCLAT1 or AGPAT1 | 16620771
MAR00592 | 1-acylglycerol-3P pool + acyl-CoA pool => CoA + phosphatidate-LD-PI pool | cytosol | 2.3.1.51 | ABHD5 or AGPAT4 or MBOAT2 or AGPAT5 or AGPAT3 or AGPAT2 or MBOAT1 or LCLAT1 or AGPAT1 | 16620771
MAR00600 | H2O + phosphatidate-LD-PI pool => 1,2-diacylglycerol-LD-PI pool + Pi | cytosol | 3.1.3.4 | PLPP1 or LPIN2 or PLPPR2 or PLPPR4 or PLPPR3 or LPIN3 or LPIN1 or PLPP2 or PLPP5 or PLPP3 or PLPP4 | 8403799, 9370313 Closed in the default model.
Phosphatidate Cytidylyltransferase | CTP + H+ + phosphatidate-LD-PI pool => CDP-diacylglycerol-LD-PI pool + PPi | cytosol | 2.7.7.41 | CDS2 or CDS1 | -
MAR00607 | CDP-diacylglycerol-LD-PI pool + PPi => CTP + H+ + phosphatidate-LD-PI pool | cytosol | 2.7.7.41 | CDS2 or CDS1 | 1330695, 9370329 Closed in the default model.
MAR00610 | CDP-diacylglycerol-LD-PI pool + inositol => CMP + H+ + PI pool | cytosol | 2.7.8.11 | CDIPT | 9370331
MAR00593 | 1-acylglycerol-3P pool + acyl-CoA pool => CoA + phosphatidate-LD-SM pool | cytosol | 2.3.1.51 | ABHD5 or AGPAT4 or MBOAT2 or AGPAT5 or AGPAT3 or AGPAT2 or MBOAT1 or LCLAT1 or AGPAT1 | 16620771
MAR00601 | H2O + phosphatidate-LD-SM pool => 1,2-diacylglycerol-LD-SM pool + Pi | cytosol | 3.1.3.4 | PLPP1 or LPIN2 or PLPPR2 or PLPPR4 or PLPPR3 or LPIN3 or LPIN1 or PLPP2 or PLPP5 or PLPP3 or PLPP4 | 8403799, 9370313
MAR00594 | 1-acylglycerol-3P-bile-PC pool + acyl-CoA-bile-PC pool => CoA + phosphatidate-bile-PC pool | cytosol | 2.3.1.51 | ABHD5 or AGPAT4 or MBOAT2 or AGPAT5 or AGPAT3 or AGPAT2 or MBOAT1 or LCLAT1 or AGPAT1 | 16620771
MAR00602 | H2O + phosphatidate-bile-PC pool => 1,2-diacylglycerol-bile-PC pool + Pi | cytosol | 3.1.3.4 | PLPP1 or LPIN2 or PLPPR2 or PLPPR4 or PLPPR3 or LPIN3 or LPIN1 or PLPP2 or PLPP5 or PLPP3 or PLPP4 | 15258914, 17463059
MAR00613 | CDP-diacylglycerol-LD-PI pool + inositol => CMP + H+ + PI pool | endoplasmic reticulum | 2.7.8.11 | CDIPT | 9370331
MAR07591 | NADP+ + 1-acylglycerol-3P pool <=> acylglycerone-phosphate + H+ + NADPH | cytosol | 1.1.1.2 | AKR1A1 | 7669785
MAR07594 | acylglycerone-phosphate + Hydroxy Alkyl Chain => alkyl-glycerone-3-phosphate + H+ + fatty acid pool | peroxisome | 2.5.1.26 | AGPS | -
MAR07612 | 2-acetyl-1-alkyl-sn-glycero-3-phosphocholine + H2O => 1-organyl-2-lyso-sn-glycero-3-phosphocholine + acetate + H+ | extracellular | 3.1.1.47 | PLA2G7 | -
MAR07755 | ATP + glycerone => ADP + DHAP + H+ | extracellular | 2.7.1.29 | TKFC | -
MAR08362 | acetylcholine + CoA => acetyl-CoA + choline | nucleus | 2.3.1.6 | CHAT | - Closed in the default model.
MAR08421 | acetylcholine + H2O => acetate + choline + H+ | extracellular | 3.1.1.7, 3.1.1.8 | ACHE or BCHE | - Closed in the default model.
MAR08519 | 2-acetyl-1-alkyl-sn-glycero-3-phosphocholine + H2O => 1-alkyl-2-lysoglycerol-3-phosphocholine + acetate + H+ | extracellular | 3.1.1.47 | PLA2G7 | -
MAR08522 | 1-radyl-2-acyl-sn-glycero-3-phosphocholine + H2O => 1-alkyl-2-lysoglycerol-3-phosphocholine + H+ + fatty acid pool | cytosol | - | - | - Closed in the default model.
MAR08521 | 1-alkyl-2-lysoglycerol-3-phosphocholine + acetyl-CoA => 2-acetyl-1-alkyl-sn-glycero-3-phosphocholine + CoA | cytosol | - | LPCAT2 or LPCAT1 or LPCAT4 | -
MAR07611 | 2-acetyl-1-alkyl-sn-glycero-3-phosphocholine + H2O => 1-organyl-2-lyso-sn-glycero-3-phosphocholine + acetate + H+ | cytosol | 3.1.1.47 | PAFAH1B1 or PAFAH1B3 or PAFAH2 or ASPG or PAFAH1B2 | - Closed in the default model.
MAR07613 | 1-organyl-2-lyso-sn-glycero-3-phosphocholine + acetyl-CoA => 2-acetyl-1-alkyl-sn-glycero-3-phosphocholine + CoA | cytosol | 2.3.1.67 | LPCAT2 or LPCAT1 | -
MAR08518 | 2-acetyl-1-alkyl-sn-glycero-3-phosphocholine + H2O => 1-alkyl-2-lysoglycerol-3-phosphocholine + acetate + H+ | cytosol | 3.1.1.47 | PAFAH1B1 or PAFAH1B3 or PAFAH2 or ASPG or PAFAH1B2 | - Closed in the default model.
RE3378C | 1-alkyl-2-lysoglycerol-3-phosphocholine + H2O => choline + H+ + 1-Alkyl-Sn-Glycerol 3-Phosphate | cytosol | 1.14.14.1 | - | - Closed in the default model.
RE3039C | acetyl-CoA + 1-Alkyl-Sn-Glycerol 3-Phosphate <=> CoA + 1-Alkyl-2-Acetyl-Sn-Glycerol 3-Phosphate | cytosol | - | - | -
Alkylacetylglycerophosphatase | H2O + 1-Alkyl-2-Acetyl-Sn-Glycerol 3-Phosphate <=> 1-alkyl-2-acetyl-sn-glycerol + Pi | cytosol | 3.1.3.59 | - | 8786821
MAR08523 | H2O + PC-LD pool => choline + H+ + phosphatidate-LD-PC pool | Golgi apparatus | 3.1.4.4 | PLD1 or PLD3 or PLD2 or PLD4 | - Closed in the default model.
Phosphatidate Cytidylyltransferase | CTP + H+ + phosphatidate-LD-PI pool => PPi + CDP-diacylglycerol-LD-PI pool | mitochondria | 2.7.7.41 | CDS2 or CDS1 | - Closed in the default model.
Diacylglycerol Phosphate Kinase (Homo Sapiens) | 1,2-diacylglycerol-LD-TAG pool + ATP => ADP + H+ + phosphatidate-LD-TAG pool | nucleus | 2.7.1.107 | DGKZ or DGKI | - Closed in the default model.
Phosphatidylethanolamine N-Methyltransferase | PE-LD pool + 3 SAM => 3 H+ + PC-LD pool + 3 SAH | endoplasmic reticulum | 2.1.1.17 | PEMT | 9989271
MAR08525 | H2O + PC-LD pool => choline + H+ + phosphatidate-LD-PC pool | endoplasmic reticulum | 3.1.4.4 | PLD1 or PLD3 or PLD2 or PLD4 | - Closed in the default model.
Phosphatidylserine Decarboxylase | H+ + PS-LD pool => CO2 + PE-LD pool | mitochondria | 4.1.1.65 | PISD | 15052331, 9370338
Phosphatidylethanolamine N-Methyltransferase | PE-LD pool + 3 SAM => 3 H+ + 3 SAH + PC-LD pool | mitochondria | 2.1.1.17 | PEMT | 9989271
Choline Phosphatase | H2O + PC-LD pool => choline + H+ + phosphatidate-LD-PC pool | mitochondria | 3.1.4.4 | PLD1 | 11481335, 8530346
Alcohol Dehydrogenase (NADP+) | alkyl-glycerone-3-phosphate + H+ + NADPH => NADP+ + 1-Alkyl-Sn-Glycerol 3-Phosphate | cytosol | 1.1.1.2 | AKR1A1 | 3615425

Genes: GK5, GK2, GK, GK3, CHPT1, CEPT1, GPD1, GPD1L, GPD2, GPAM, GPAT3, GPAT4, GPAT2, ABHD5, AGPAT4, MBOAT2, AGPAT5, AGPAT3, AGPAT2, MBOAT1, LCLAT1, AGPAT1, CDS2, CDS1, PGS1, CRLS1, PLPP1, LPIN2, PLPPR2, PLPPR4, PLPPR3, LPIN3, LPIN1, PLPP2, PLPP5, PLPP3, PLPP4, CDIPT, SELENOI, PISD, PTDSS2, PTDSS1, PLD1, PLD3, PLD2, PLD4, PLD6, PLA2G10, PLA2G3, PLA2G4C, PLA2G4A, PLA2G2D, PLA2G12A, PLA2G5, PLA2G12B, PLA2G2F, PLA2G4D, PLB1, PLA2G4F, JMJD7-PLA2G4B, PLA2G1B, PLAAT3, PLA2G6, PLA2G2C, PLA2G4E, PLA2G2A, PLA2G2E, PLA2G4B, LPCAT2, LPCAT3, LPCAT1, LPCAT4, LYPLA2, PNPLA6, PLA2G15, LGALS13, CLC, LYPLA1, PNPLA7, PNPLA8, ASPG, CLCF1, LCAT, GPCPD1, CHKB, CHKA, PCYT1B, PCYT1A, CHAT, ACHE, BCHE, ETNK1, ETNK2, PHOSPHO1, PCYT2, PEMT, CYP27A1, AKR1A1, AGPS, PAFAH1B1, PAFAH1B3, PAFAH2, PAFAH1B2, PLA2G7, TKFC, ENPP6, DGKZ, DGKI, PTPMT1

Subsystem: Glycerophospholipid metabolism